4-hydroxyphenylacetate degradation in an organism or community that the file does not name
Subsystem of Generated from BioCyc Pathway/Genome Database (bernardnguyen/RetSynth), a genome-scale metabolic model of an organism or community that the file does not name. It holds 8 reactions and 7 genes.

reaction | equation | compartment | EC | gene rule | PMID
1.13.11.15-RXN | oxygen + 3,4-dihydroxyphenylacetate → H+ + 2-hydroxy-5-carboxymethylmuconate semialdehyde | CCO-CYTOSOL | 1.13.11.15 | (G-9767) or (G-2003) | -
5-carboxymethyl-2-hydroxymuconic-semialdehyde:NAD+ oxidoreductase | 2-hydroxy-5-carboxymethylmuconate semialdehyde + NAD+ + H2O → 2 H+ + 5-carboxymethyl-2-hydroxymuconate + NADH | CCO-CYTOSOL | 1.2.1.60 | G-2004 | -
5.3.3.10-RXN | 5-carboxymethyl-2-hydroxymuconate → (3E,5R)-5-carboxy-2-oxohept-3-enedioate | CCO-CYTOSOL | 5.3.3.10 | G-2005 | -
5-Oxopent-3-ene-1,2,5-tricarboxylate carboxy-lyase | H+ + (3E,5R)-5-carboxy-2-oxohept-3-enedioate ⇌ (2Z,4Z)-2-hydroxyhepta-2,4-dienedioate + CO2 | CCO-CYTOSOL | - | G-1961 | -
rxn02885 | (2Z,4Z)-2-hydroxyhepta-2,4-dienedioate ⇌ (4Z)-2-oxohept-4-enedioate | CCO-CYTOSOL | - | G-1961 | -
rxn02882 | (4Z)-2-oxohept-4-enedioate + H2O → (4S)-4-hydroxy-2-oxoheptanedioate | CCO-CYTOSOL | 4.2.1.163 | G-2006 | -
4-HYDROXY-2-KETOPIMELATE-LYSIS-RXN | (4S)-4-hydroxy-2-oxoheptanedioate → succinate semialdehyde + pyruvate | CCO-CYTOSOL | 4.1.2.52 | G-2007 | -
4.1.1.68-RXN | H+ + (3E,5R)-5-carboxy-2-oxohept-3-enedioate → (4Z)-2-oxohept-4-enedioate + CO2 | CCO-CYTOSOL | 4.1.1.68 | G-1961 | -

Genes: G-1961, G-2004, G-9767, G-2003, G-2005, G-2007, G-2006